Beta oxidation of even-chain fatty acids (peroxisomal) in an organism or community that the file does not name
Subsystem of workspaceWorkingMsiModel25Aug (franciscozorrilla/Chalmers-iGEM2018), a genome-scale metabolic model of an organism or community that the file does not name. It holds 46 reactions.

1. HMR 3053 (HMR_3053)
   12,15,18,21-tetracosatetraenoyl-CoA + 11 CoA + 11 H2O + 11 NAD+ + 7 O2 -> 12 acetyl-CoA + 11 H+ + 7 H2O2 + 11 NADH  (system)

2. Acyl Coenzyme A Oxidase (HMR_3057), EC 1.3.3.6
   hexacosanoyl-CoA + O2 -> (2E)-hexacosenoyl-CoA + H2O2  (system)

3. Enoyl Coenzyme A Hydratase (HMR_3058), EC 4.2.1.17
   (2E)-hexacosenoyl-CoA + H2O -> 3-hydroxyhexacosanoyl-CoA  (system)

4. 3-Hydroxyacyl Coenzyme A Dehydrogenase (HMR_3059), EC 1.1.1.35, 1.1.1.211
   3-hydroxyhexacosanoyl-CoA + NAD+ -> 3-oxohexacosanoyl-CoA + H+ + NADH  (system)

5. HMR_3060, EC 2.3.1.16
   3-oxohexacosanoyl-CoA + CoA -> acetyl-CoA + tetracosanoyl-CoA  (system)

6. Acyl Coenzyme A Oxidase (HMR_3062), EC 1.3.3.6
   O2 + tetracosanoyl-CoA -> (2E)-tetracosenoyl-CoA + H2O2  (system)

7. Enoyl Coenzyme A Hydratase (HMR_3063), EC 4.2.1.17
   (2E)-tetracosenoyl-CoA + H2O -> 3-hydroxytetracosanoyl-CoA  (system)

8. 3-Hydroxyacyl Coenzyme A Dehydrogenase (HMR_3064), EC 1.1.1.35, 1.1.1.211
   3-hydroxytetracosanoyl-CoA + NAD+ -> 3-oxotetracosanoyl-CoA + H+ + NADH  (system)

9. Acetyl Coenzyme A C-Acyltransferase (HMR_3065), EC 2.3.1.16
   3-oxotetracosanoyl-CoA + CoA -> acetyl-CoA + docosanoyl-CoA  (system)

10. Acyl Coenzyme A Oxidase (HMR_3066), EC 1.3.3.6
   docosanoyl-CoA + O2 -> (2E)-docosenoyl-CoA + H2O2  (system)

11. Enoyl Coenzyme A Hydratase (HMR_3067), EC 4.2.1.17
   (2E)-docosenoyl-CoA + H2O -> 3-hydroxydocosanoyl-CoA  (system)

12. 3-Hydroxyacyl Coenzyme A Dehydrogenase (HMR_3068), EC 1.1.1.211, 1.1.1.35
   3-hydroxydocosanoyl-CoA + NAD+ -> 3-oxodocosanoyl-CoA + H+ + NADH  (system)

13. Acetyl Coenzyme A C-Acyltransferase (HMR_3069), EC 1.1.1.211, 2.3.1.16
   3-oxodocosanoyl-CoA + CoA -> acetyl-CoA + eicosanoyl-CoA  (system)

14. Acyl Coenzyme A Oxidase (HMR_3070), EC 1.3.3.6
   eicosanoyl-CoA + O2 -> (2E)-eicosenoyl-CoA + H2O2  (system)

15. Enoyl Coenzyme A Hydratase (HMR_3071), EC 4.2.1.17
   (2E)-eicosenoyl-CoA + H2O -> 3-hydroxyeicosanoyl-CoA  (system)

16. 3-Hydroxyacyl Coenzyme A Dehydrogenase (HMR_3072), EC 1.1.1.211, 1.1.1.35
   3-hydroxyeicosanoyl-CoA + NAD+ -> 3-oxoeicosanoyl-CoA + H+ + NADH  (system)

17. Acetyl Coenzyme A C-Acyltransferase (HMR_3073), EC 1.1.1.211, 2.3.1.16
   3-oxoeicosanoyl-CoA + CoA -> acetyl-CoA + stearoyl-CoA  (system)

18. HMR_3074, EC 1.3.3.6
   O2 + stearoyl-CoA -> (2E)-octadecenoyl-CoA + H2O2  (system)

19. Enoyl Coenzyme A Hydratase (HMR_3075), EC 4.2.1.17
   (2E)-octadecenoyl-CoA + H2O -> 3-hydroxyoctadecanoyl-CoA  (system)

20. 3-Hydroxyacyl Coenzyme A Dehydrogenase (HMR_3076), EC 1.1.1.211, 1.1.1.35
   3-hydroxyoctadecanoyl-CoA + NAD+ -> 3-oxooctadecanoyl-CoA + H+ + NADH  (system)

21. HMR_3077, EC 1.1.1.211, 2.3.1.16
   3-oxooctadecanoyl-CoA + CoA -> acetyl-CoA + palmitoyl-CoA  (system)

22. HMR_3078, EC 1.3.3.6
   O2 + palmitoyl-CoA -> (2E)-hexadecenoyl-CoA + H2O2  (system)

23. HMR_3079, EC 4.2.1.17
   (2E)-hexadecenoyl-CoA + H2O -> (S)-3-hydroxyhexadecanoyl-CoA  (system)

24. HMR_3080, EC 1.1.1.211, 1.1.1.35
   (S)-3-hydroxyhexadecanoyl-CoA + NAD+ -> 3-oxopalmitoyl-CoA + H+ + NADH  (system)

25. HMR_3081, EC 1.1.1.211, 2.3.1.16
   3-oxopalmitoyl-CoA + CoA -> acetyl-CoA + myristoyl-CoA  (system)

26. HMR_3082, EC 1.3.3.6
   myristoyl-CoA + O2 -> (2E)-tetradecenoyl-CoA + H2O2  (system)

27. HMR_3083, EC 4.2.1.17
   (2E)-tetradecenoyl-CoA + H2O -> (S)-3-hydroxytetradecanoyl-CoA  (system)

28. HMR_3084, EC 1.1.1.211, 1.1.1.35
   (S)-3-hydroxytetradecanoyl-CoA + NAD+ -> 3-oxotetradecanoyl-CoA + H+ + NADH  (system)

29. HMR_3085, EC 1.1.1.211, 2.3.1.16
   3-oxotetradecanoyl-CoA + CoA -> acetyl-CoA + lauroyl-CoA  (system)

30. HMR_3086, EC 1.3.3.6
   lauroyl-CoA + O2 -> (2E)-dodecenoyl-CoA + H2O2  (system)

31. HMR_3087, EC 4.2.1.17
   (2E)-dodecenoyl-CoA + H2O -> (S)-3-hydroxydodecanoyl-CoA  (system)

32. HMR_3088, EC 1.1.1.211, 1.1.1.35
   (S)-3-hydroxydodecanoyl-CoA + NAD+ -> 3-oxododecanoyl-CoA + H+ + NADH  (system)

33. HMR_3089, EC 1.1.1.211, 2.3.1.16
   3-oxododecanoyl-CoA + CoA -> acetyl-CoA + decanoyl-CoA  (system)

34. HMR_3090, EC 1.3.3.6
   decanoyl-CoA + O2 -> (2E)-decenoyl-CoA + H2O2  (system)

35. HMR_3091, EC 4.2.1.17
   (2E)-decenoyl-CoA + H2O -> (S)-hydroxydecanoyl-CoA  (system)

36. HMR_3092, EC 1.1.1.211, 1.1.1.35
   (S)-hydroxydecanoyl-CoA + NAD+ -> 3-oxodecanoyl-CoA + H+ + NADH  (system)

37. HMR_3093, EC 1.1.1.211, 2.3.1.16
   3-oxodecanoyl-CoA + CoA -> acetyl-CoA + octanoyl-CoA  (system)

38. Acyl Coenzyme A Oxidase (HMR_3094), EC 1.3.3.6
   O2 + octanoyl-CoA -> (2E)-octenoyl-CoA + H2O2  (system)

39. Enoyl Coenzyme A Hydratase (HMR_3095), EC 4.2.1.17
   (2E)-octenoyl-CoA + H2O -> (S)-hydroxyoctanoyl-CoA  (system)

40. 3-Hydroxyacyl Coenzyme A Dehydrogenase (HMR_3096), EC 1.1.1.211, 1.1.1.35
   (S)-hydroxyoctanoyl-CoA + NAD+ -> 3-oxooctanoyl-CoA + H+ + NADH  (system)

41. Acetyl Coenzyme A C-Acyltransferase (HMR_3097), EC 1.1.1.211, 2.3.1.16
   3-oxooctanoyl-CoA + CoA -> acetyl-CoA + hexanoyl-CoA  (system)

42. Acyl Coenzyme A Oxidase (HMR_3098), EC 1.3.3.6
   hexanoyl-CoA + O2 -> (2E)-hexenoyl-CoA + H2O2  (system)

43. Enoyl Coenzyme A Hydratase (HMR_3099), EC 4.2.1.17
   (2E)-hexenoyl-CoA + H2O -> (S)-hydroxyhexanoyl-CoA  (system)

44. 3-Hydroxyacyl Coenzyme A Dehydrogenase (HMR_3100), EC 1.1.1.211, 1.1.1.35
   (S)-hydroxyhexanoyl-CoA + NAD+ -> 3-oxohexanoyl-CoA + H+ + NADH  (system)

45. Acetyl Coenzyme A C-Acyltransferase (HMR_3101), EC 1.1.1.211, 2.3.1.16
   3-oxohexanoyl-CoA + CoA -> acetyl-CoA + butyryl-CoA  (system)

46. Acyl Coenzyme A Oxidase (HMR_3102), EC 1.3.3.6
   butyryl-CoA + O2 -> crotonyl-CoA + H2O2  (system)